15070 (SBRG/Pseudomonas_putida_GEMs): Transport
Organism: an organism or community that the file does not name
49 reactions and 28 genes.
The model file names no subsystems; reactions are grouped by the subsystem or pathway that their identifiers have in BiGG, VMH, KEGG or MetaCyc, so a group may be only a fragment of its pathway.

1. 3 oxoadipate transport e (3OXOADPt_ex_)
   3-Oxoadipate [extracellular space] ⇌ 3-Oxoadipate [compartment p]

2. 3 oxoadipate MFS transporter (3OXOADPt_pp_)
   3-Oxoadipate [compartment p] + H+ [compartment p] ⇌ 3-Oxoadipate [cytosol] + H+ [cytosol]
   Genes: PP_1378

3. 3 4 dihidroxy benzoate reversible trasporter via proton symport (3_4DHBZ1t_pp_)
   3,4-Dihydroxybenzoate [compartment p] + H+ [compartment p] ⇌ 3,4-Dihydroxybenzoate [cytosol] + H+ [cytosol]
   Genes: PP_1376

4. 2 aminoethylphosphonate outer membrane transporter periplasm (AEPtpp)
   2-Aminoethylphosphonate [extracellular space] ⇌ 2-Aminoethylphosphonate [compartment p]

5. Cytochrome c peroxidase (CCPpp), EC 1.11.1.5
   2 Ferrocytochrome c [cytosol] + Hydrogen peroxide [compartment p] → 2 Ferricytochrome c [cytosol] + 2 H2O [compartment p]
   Genes: PP_2943 or 31800_01461 or 31800_02760

6. Choline sulfate transport difusion (CHOLS_ex_)
   Choline sulfate [extracellular space] ⇌ Choline sulfate [compartment p]

7. CO transporter via diffusion (COtpp)
   Carbon monoxide [cytosol] ⇌ Carbon monoxide [compartment p]
   Genes: PP_s0001

8. CO transporter via diffusion (COtex)
   Carbon monoxide [compartment p] ⇌ Carbon monoxide [extracellular space]
   Genes: PP_s0001

9. copper transport in via permease no H (CUtpp)
   Cu+ [compartment p] → Cu+ [cytosol]

10. D methionine transport via diffusion extracellular to periplasm (DMETtex)
   D-Methionine [extracellular space] ⇌ D-Methionine [compartment p]

11. DsbA protein reoxidation reaction aerobic (DSBAO1)
   Periplasmic protein disulfide isomerase I (reduced) [compartment p] + Ubiquinone-8 [cytosol] → Periplasmic protein disulfide isomerase I (oxidized) [compartment p] + Ubiquinol-8 [cytosol]
   Genes: (PP_0127 and PP_0190) or (PP_0127 and PP_0809)

12. glycine transport via ABC system (GLYabcpp)
   ATP [cytosol] + Glycine [compartment p] + H2O [cytosol] → ADP [cytosol] + Glycine [cytosol] + H+ [cytosol] + Phosphate [cytosol]
   Genes: PP_1297 and PP_1299 and PP_1300 and PP_1298

13. Quinate transport via diffusion extracellular to periplasm (QUINtex)
   Quinate [extracellular space] ⇌ Quinate [compartment p]
   Genes: PP_3570

14. 4 hydroxy benzoate reversible transport via proton symport periplasm (UHBZ1t_pp_)
   4-Hydroxybenzoate [compartment p] + H+ [compartment p] ⇌ 4-Hydroxybenzoate [cytosol] + H+ [cytosol]
   Genes: PP_1376

15. Taurine transport via ABC system (TAURabc), EC 3.6.3.36
   ATP [cytosol] + H2O [cytosol] + Taurine [extracellular space] → ADP [cytosol] + H+ [cytosol] + Phosphate [cytosol] + Taurine [cytosol]
   Genes: PP_0232

16. Phosphate transport via ABC system (PIabc), EC 3.6.3.27
   ATP [cytosol] + H2O [cytosol] + Phosphate [extracellular space] → ADP [cytosol] + H+ [cytosol] + 2 Phosphate [cytosol]
   Genes: PP_2659 or PP_5326

17. Putrescine transport via ABC system (PTRCabc), EC 3.6.3.31
   ATP [cytosol] + H2O [cytosol] + Putrescine [extracellular space] → ADP [cytosol] + H+ [cytosol] + Phosphate [cytosol] + Putrescine [cytosol]
   Genes: PP_0411 or PP_1484 or PP_1722 or PP_3817 or PP_5179

18. Heme transport via ABC system (HEMEti), EC 3.6.3.41
   ATP [cytosol] + H2O [cytosol] + Protoheme [extracellular space] → ADP [cytosol] + H+ [cytosol] + Protoheme [cytosol] + Phosphate [cytosol]
   Genes: PP_4327

19. Molybdate transport via ABC system (MOBDabc), EC 3.6.3.29
   ATP [cytosol] + H2O [cytosol] + Molybdate [extracellular space] → ADP [cytosol] + H+ [cytosol] + Molybdate [cytosol] + Phosphate [cytosol]
   Genes: PP_3830

20. Sulfate transport via ABC system (SULabc), EC 3.6.3.25
   ATP [cytosol] + H2O [cytosol] + Sulfate [extracellular space] → ADP [cytosol] + H+ [cytosol] + Phosphate [cytosol] + Sulfate [cytosol]
   Genes: PP_5168 or PP_5137

21. 2obut_Transport
   2_Oxobutanoate [extracellular space] ⇌ 2-Oxobutanoate [cytosol]

22. f6p_Transport
   D Fructose 6 phosphate [extracellular space] ⇌ D-Fructose 6-phosphate [cytosol]

23. g1p_Transport
   D Glucose 1 phosphate [extracellular space] → D-Glucose 1-phosphate [cytosol] Closed in the default model.

24. g6p_Transport
   D Glucose 6 phosphate [extracellular space] → D-Glucose 6-phosphate [cytosol] Closed in the default model.

25. glx_Transport
   Glyoxylate [extracellular space] → Glyoxylate [cytosol] Closed in the default model.

26. malt_Transport
   Maltose [extracellular space] → Maltose [cytosol] Closed in the default model.

27. malttr_Transport
   Maltotriose [extracellular space] → Maltotriose [cytosol]

28. thymd_Transport
   Thymidine [extracellular space] → Thymidine [cytosol]

29. tre_Transport
   Trehalose [extracellular space] → Trehalose [cytosol] Closed in the default model.

30. inost_Transport
   myo_Inositol [extracellular space] → Myo-Inositol [cytosol]

31. lcts_Transport
   Lactose [extracellular space] → Lactose [cytosol]

32. citac_Transport
   Citraconate [extracellular space] → Citraconate [cytosol] Closed in the default model.

33. citm_Transport
   Citramalate [extracellular space] → Citramalate [cytosol] Closed in the default model.

34. asp__D_Transport
   D-Aspartate [extracellular space] → D-Aspartate [cytosol] Closed in the default model.

35. h4but_Transport
   4-hydroxybutyrate [extracellular space] → 4-hydroxybutyrate [cytosol] Closed in the default model.

36. Dextrin transport in via proton symport (DEXTRINt2)
   Dextrin [extracellular space] + H+ [extracellular space] → Dextrin [cytosol] + H+ [cytosol] Closed in the default model.

37. tartr__M_Transport
   Meso Tartaric acid [extracellular space] → Meso Tartaric acid [cytosol] Closed in the default model.

38. malon_Transport
   Malonate [extracellular space] → Malonate [cytosol] Closed in the default model.

39. Tricarballylate transport into periplasm (TCBt2ex)
   Tricarballylate [extracellular space] → Tricarballylate [compartment p] Closed in the default model.

40. Tricarballylate transport in via proton symport (TCBt2pp)
   H+ [compartment p] + Tricarballylate [compartment p] → H+ [cytosol] + Tricarballylate [cytosol]
   Genes: CitA [STM0689]

41. Dipeptide transport via ABC system ala-gly (ALAGLYtr)
   L-alanylglycine [extracellular space] + ATP [cytosol] + H2O [cytosol] → ADP [cytosol] + L-alanylglycine [cytosol] + H+ [cytosol] + Phosphate [cytosol]
   Genes: USA300HOU_RS03930

42. Dipeptide transport via ABC system  gly asp (DIPEPabc13)
   ATP [cytosol] + Gly asp L [extracellular space] + H2O [cytosol] → ADP [cytosol] + Gly asp L [cytosol] + H+ [cytosol] + Phosphate [cytosol]
   Genes: USA300HOU_RS03930

43. Dipeptide transport via ABC system  gly glu (DIPEPabc10)
   ATP [cytosol] + Gly glu L [extracellular space] + H2O [cytosol] → ADP [cytosol] + Gly glu L [cytosol] + H+ [cytosol] + Phosphate [cytosol]
   Genes: USA300HOU_RS03930

44. ad_Transport
   acetamide [extracellular space] → Acetamide [cytosol]

45. cellb_Transport
   Cellobiose [extracellular space] → Cellobiose [cytosol]

46. melib_Transport
   Melibiose [extracellular space] → Melibiose [cytosol]

47. glyc2p_Transport
   Glycerol 2 phosphate [extracellular space] → Glycerol 2-phosphate [cytosol] Closed in the default model.

48. acglu_Transport
   N AcetylL glutamate [extracellular space] → N-Acetyl-L-glutamate [cytosol] Closed in the default model.

49. Dipeptide transport via ABC system  gly pro L (DIPEPabc14)
   ATP [cytosol] + Gly pro L [extracellular space] + H2O [cytosol] ⇌ ADP [cytosol] + Gly pro L [cytosol] + H+ [cytosol] + Phosphate [cytosol]